One subsystem of KBase model GCF_000767465.1, a genome-scale metabolic model of Novosphingobium pentaromativorans US6-1: 25 reactions and 46 genes.
The model file names no subsystems; reactions are grouped by the subsystem or pathway that their identifiers have in BiGG, VMH, KEGG or MetaCyc, so a group may be only a fragment of its pathway.

1. Propanoyl-CoA:carbon-dioxide ligase (ADP-forming), EC 6.4.1.3
   ATP + Propionyl-CoA + H2CO3 -> ADP + Phosphate + H+ + D-methylmalonyl-CoA  (cytosol)
   Genes: JI59_RS01675 or JI59_RS01640

2. Methylmalonyl-CoA epimerase, EC 5.1.99.1
   L-methylmalonyl-CoA <-> D-methylmalonyl-CoA  (cytosol)
   Genes: JI59_RS01650

3. (2S,3S)-3-hydroxy-2-methylbutanoyl-CoA:NAD+ oxidoreductase, EC 1.1.1.178, 1.1.1.35
   NAD + 2-methyl-3-hydroxy-butyryl-CoA <-> NADH + H+ + 2-Methylacetoacetyl-CoA  (cytosol)
   Genes: JI59_RS17135 and JI59_RS17055 and JI59_RS12580 and JI59_RS10670

4. acetyl-CoA:propanoyl-CoA 2-C-acetyltransferase, EC 2.3.1.16, 2.3.1.9
   Acetyl-CoA + Propionyl-CoA <-> CoA + 2-Methylacetoacetyl-CoA  (cytosol)
   Genes: JI59_RS09370 and JI59_RS17190 and JI59_RS12575 and JI59_RS08415 and JI59_RS17140 and JI59_RS01645 and JI59_RS12355 and JI59_RS02810 and JI59_RS08335

5. 2-methylpropanoyl-CoA:enzyme N6-(dihydrolipoyl)lysine S-(2-methylpropanoyl)transferase, EC 2.3.1.168
   Dihydrolipoamide + Isobutyryl-CoA <-> CoA + S-(2-Methylpropionyl)-dihydrolipoamide  (cytosol)
   Genes: JI59_RS02060

6. rxn07431, EC 1.2.4.4
   Lipoamide + 2-Methyl-1-hydroxypropyl-TPP <-> TPP + S-(2-Methylpropionyl)-dihydrolipoamide  (cytosol)
   Genes: JI59_RS02050 and JI59_RS02055

7. rxn07434, EC 1.2.4.4
   TPP + H+ + 3MOP -> CO2 + 2-Methyl-1-hydroxybutyl-TPP  (cytosol)
   Genes: JI59_RS02050 and JI59_RS02055

8. rxn07435, EC 1.2.4.4
   Lipoamide + 2-Methyl-1-hydroxybutyl-TPP <-> TPP + S-(2-Methylbutanoyl)-dihydrolipoamide-E  (cytosol)
   Genes: JI59_RS02050 and JI59_RS02055

9. rxn07433, EC 1.2.4.4
   Lipoamide + 3-Methyl-1-hydroxybutyl-TPP <-> TPP + S-(3-Methylbutanoyl)-dihydrolipoamide-E  (cytosol)
   Genes: JI59_RS02050 and JI59_RS02055

10. rxn07430, EC 1.2.4.4
   TPP + H+ + 3-Methyl-2-oxobutanoate -> CO2 + 2-Methyl-1-hydroxypropyl-TPP  (cytosol)
   Genes: JI59_RS02050 and JI59_RS02055

11. rxn07432, EC 1.2.4.4
   TPP + H+ + 4MOP -> CO2 + 3-Methyl-1-hydroxybutyl-TPP  (cytosol)
   Genes: JI59_RS02050 and JI59_RS02055

12. 3-methylbutanoyl-CoA:enzyme N6-(dihydrolipoyl)lysine S-(3-methylbutanoyl)transferase, EC 2.3.1.168
   Dihydrolipoamide + Isovaleryl-CoA <-> CoA + S-(3-Methylbutanoyl)-dihydrolipoamide-E  (cytosol)
   Genes: JI59_RS02060

13. (S)-2-methylbutanoyl-CoA:enzyme N6-(dihydrolipoyl)lysine S-(2-methylbutanoyl)transferase, EC 2.3.1.168
   Dihydrolipoamide + 2-Methylbutyryl-CoA <-> CoA + S-(2-Methylbutanoyl)-dihydrolipoamide-E  (cytosol)
   Genes: JI59_RS02060

14. L-Isoleucine:2-oxoglutarate aminotransferase, EC 2.6.1.42
   2-Oxoglutarate + L-Isoleucine <-> L-Glutamate + 3MOP  (cytosol)
   Genes: JI59_RS17365

15. L-Valine:2-oxoglutarate aminotransferase, EC 2.6.1.42, 2.6.1.6
   2-Oxoglutarate + L-Valine <-> L-Glutamate + 3-Methyl-2-oxobutanoate  (cytosol)
   Genes: JI59_RS17365

16. L-Leucine:2-oxoglutarate aminotransferase, EC 2.6.1.42, 2.6.1.6, 2.6.1.67
   2-Oxoglutarate + L-Leucine <-> L-Glutamate + 4MOP  (cytosol)
   Genes: JI59_RS17365

17. L-leucine:NAD+ oxidoreductase(deaminating), EC 1.4.1.9
   H2O + NAD + L-Leucine <-> NADH + NH3 + H+ + 4MOP  (cytosol)
   Genes: JI59_RS21575

18. L-Valine:NAD+ oxidoreductase(deaminating), EC 1.4.1.-, 1.4.1.23, 1.4.1.9
   H2O + NAD + L-Valine <-> NADH + NH3 + H+ + 3-Methyl-2-oxobutanoate  (cytosol)
   Genes: JI59_RS21575

19. (S)-3-Hydroxyisobutyryl-CoA hydro-lyase, EC 4.2.1.17
   H2O + Methacrylyl-CoA <-> (S)-3-Hydroxyisobutyryl-CoA  (cytosol)
   Genes: JI59_RS05680 and JI59_RS09410 and JI59_RS20760 and JI59_RS06770 and JI59_RS16950 and JI59_RS17235 and JI59_RS16935 and JI59_RS09440 and JI59_RS16845 and JI59_RS11890 and JI59_RS17345 and JI59_RS09400 and JI59_RS21330 and JI59_RS17230 and JI59_RS08420 and JI59_RS20660 and JI59_RS17440 and JI59_RS08190

20. (S)-3-Hydroxyisobutyryl-CoA hydrolase, EC 3.1.2.4
   H2O + (S)-3-Hydroxyisobutyryl-CoA -> CoA + H+ + 3-Hydroxyisobutyrate  (cytosol)
   Genes: JI59_RS17480 and JI59_RS17475

21. (2S,3S)-3-Hydroxy-2-methylbutanoyl-CoA hydro-liase, EC 4.2.1.17
   2-methyl-3-hydroxy-butyryl-CoA <-> H2O + Tiglyl-CoA  (cytosol)
   Genes: (JI59_RS05680 and JI59_RS08190 and JI59_RS20760 and JI59_RS17440 and JI59_RS06770 and JI59_RS16950 and JI59_RS17235 and JI59_RS09440 and JI59_RS21330 and JI59_RS17345 and JI59_RS17230 and JI59_RS16845 and JI59_RS11890 and JI59_RS09400 and JI59_RS08420 and JI59_RS20660 and JI59_RS09410 and JI59_RS16935) or JI59_RS12580

22. 3-Methylbutanoyl-CoA:(acceptor) 2,3-oxidoreductase, EC 1.3.8.4, 1.3.99.10, 1.3.99.3
   FADH2 + Dimethylacryloyl-CoA -> FAD + H+ + Isovaleryl-CoA  (cytosol)
   Genes: JI59_RS18795

23. L-Alanine:3-oxopropanoate aminotransferase, EC 2.6.1.18
   L-Alanine + 3-Oxo-2-methylpropanoate <-> Pyruvate + L-3-Amino-isobutyrate  (cytosol)
   Genes: JI59_RS21280

24. (R)-Methylmalonyl-CoA CoA-carbonylmutase, EC 5.4.99.2
   L-methylmalonyl-CoA <-> Succinyl-CoA  (cytosol)
   Genes: JI59_RS01655

25. 3-Methylcrotonoyl-CoA:carbon-dioxide ligase (ADP-forming), EC 6.4.1.4
   ATP + H2CO3 + Dimethylacryloyl-CoA <-> ADP + Phosphate + H+ + 3-Methylglutaconyl-CoA  (cytosol)
   Genes: JI59_RS12145 or JI59_RS12140

Genes: JI59_RS02050, JI59_RS02055, JI59_RS17480, JI59_RS17475, JI59_RS01675, JI59_RS01640, JI59_RS17135, JI59_RS17055, JI59_RS12580, JI59_RS10670, JI59_RS02060, JI59_RS17365, JI59_RS21575, JI59_RS05680, JI59_RS09410, JI59_RS20760, JI59_RS06770, JI59_RS16950, JI59_RS17235, JI59_RS16935, JI59_RS09440, JI59_RS16845, JI59_RS11890, JI59_RS17345, JI59_RS09400, JI59_RS21330, JI59_RS17230, JI59_RS08420, JI59_RS20660, JI59_RS17440, JI59_RS08190, JI59_RS01650, JI59_RS18795, JI59_RS21280, JI59_RS01655, JI59_RS12145, JI59_RS12140, JI59_RS09370, JI59_RS17190, JI59_RS12575, JI59_RS08415, JI59_RS17140, JI59_RS01645, JI59_RS12355, JI59_RS02810, JI59_RS08335

Subsystem: Valine, leucine and isoleucine degradation